One subsystem of SRR9222021.asm1 (Gibbons-Lab/2021_microbiome_course_data), a genome-scale metabolic model of an organism or community that the file does not name: 3 reactions and 6 genes.
The model file names no subsystems; reactions are grouped by the subsystem or pathway that their identifiers have in BiGG, VMH, KEGG or MetaCyc, so a group may be only a fragment of its pathway.

- 4 Hydroxy 2 oxoglutarate <-> Glyoxylate + Pyruvate in the cytosol. 2-dehydro-3-deoxy-phosphogluconate aldolase (EC 4.1.3.16, 4.1.3.42), encoded by k141_128_37 and k141_73_2.
- Glyoxylate + H2O + NAD+ -> 2 H+ + NADH + Oxalate in the cytosol. Glyoxylate oxidase, encoded by k141_25_17.
- (R)-3-Hydroxybutyryl-CoA <-> Crotonoyl-CoA + H2O in the cytosol. (3R)-3-Hydroxybutanoyl-CoA hydro-lyase (EC 4.2.1.55), encoded by k141_18_104 or k141_2_6 or k141_89_8.

Subsystem: Glyoxylate and dicarboxylate metabolism